Metabolic pathways - Caldimonas aquatica (part 2 of 7)
KEGG pathway saqa01100
Organism: Caldimonas aquatica (Prokaryotes > Bacteria > Betaproteobacteria > Caldimonas)
Derived from the reference map by orthology, which does not show that the pathway is active here.

De novo purine biosynthesis, PRPP + glutamine => IMP (module M00048, complete in this genome):
8) 1-(5-Phospho-D-ribosyl)-5-amino-4-imidazolecarboxylate <=> 1-(5'-Phosphoribosyl)-5-amino-4-(N-succinocarboxamide)-imidazole. ATP + 1-(5-Phospho-D-ribosyl)-5-amino-4-imidazolecarboxylate + L-Aspartate <=> ADP + Orthophosphate + 1-(5'-Phosphoribosyl)-5-amino-4-(N-succinocarboxamide)-imidazole (R04591, EC 6.3.2.6). Catalysed by phosphoribosylaminoimidazole-succinocarboxamide synthase: OMP39_11725.
9) 1-(5'-Phosphoribosyl)-5-amino-4-(N-succinocarboxamide)-imidazole <=> 1-(5'-Phosphoribosyl)-5-amino-4-imidazolecarboxamide. 1-(5'-Phosphoribosyl)-5-amino-4-(N-succinocarboxamide)-imidazole <=> Fumarate + 1-(5'-Phosphoribosyl)-5-amino-4-imidazolecarboxamide (R04559, EC 4.3.2.2). Catalysed by adenylosuccinate lyase: purB (OMP39_00930).
10) 1-(5'-Phosphoribosyl)-5-amino-4-imidazolecarboxamide <=> 1-(5'-Phosphoribosyl)-5-formamido-4-imidazolecarboxamide. 10-Formyltetrahydrofolate + 1-(5'-Phosphoribosyl)-5-amino-4-imidazolecarboxamide <=> Tetrahydrofolate + 1-(5'-Phosphoribosyl)-5-formamido-4-imidazolecarboxamide (R04560, EC 2.1.2.3). Catalysed by phosphoribosylaminoimidazolecarboxamide formyltransferase / IMP cyclohydrolase: purH (OMP39_03335).
11) 1-(5'-Phosphoribosyl)-5-formamido-4-imidazolecarboxamide <=> IMP. IMP + H2O <=> 1-(5'-Phosphoribosyl)-5-formamido-4-imidazolecarboxamide (R01127, EC 3.5.4.10). Catalysed by phosphoribosylaminoimidazolecarboxamide formyltransferase / IMP cyclohydrolase: purH.

Glycolysis (Embden-Meyerhof pathway), glucose => pyruvate (module M00001, complete in this genome):
1) alpha-D-Glucose <=> alpha-D-Glucose 6-phosphate. ATP + alpha-D-Glucose <=> ADP + alpha-D-Glucose 6-phosphate (R01786, EC 2.7.1.2). Catalysed by glucokinase: OMP39_00720, OMP39_07005, OMP39_07045.
2) alpha-D-Glucose 6-phosphate <=> D-Fructose 6-phosphate (R13199, EC 5.3.1.9). Catalysed by glucose-6-phosphate isomerase: pgi (OMP39_11490).
3) D-Fructose 6-phosphate <=> D-Fructose 1,6-bisphosphate. ATP + D-Fructose 6-phosphate <=> ADP + D-Fructose 1,6-bisphosphate (R00756, EC 2.7.1.11). Catalysed by ATP-dependent phosphofructokinase / diphosphate-dependent phosphofructokinase: OMP39_12170.
4) D-Fructose 1,6-bisphosphate <=> Glycerone phosphate + D-Glyceraldehyde 3-phosphate (R01068, EC 4.1.2.13). Catalysed by fructose-bisphosphate aldolase, class II: fba (OMP39_11720).
5) Glycerone phosphate <=> D-Glyceraldehyde 3-phosphate. D-Glyceraldehyde 3-phosphate <=> Glycerone phosphate (R01015, EC 5.3.1.1). Catalysed by triosephosphate isomerase (TIM): tpiA (OMP39_09860).
6) D-Glyceraldehyde 3-phosphate <=> 3-Phospho-D-glyceroyl phosphate. D-Glyceraldehyde 3-phosphate + Orthophosphate + NAD+ <=> 3-Phospho-D-glyceroyl phosphate + NADH + H+ (R01061, EC 1.2.1.12). Catalysed by glyceraldehyde 3-phosphate dehydrogenase (phosphorylating): gap (OMP39_01410).
7) 3-Phospho-D-glyceroyl phosphate <=> 3-Phospho-D-glycerate. ATP + 3-Phospho-D-glycerate <=> ADP + 3-Phospho-D-glyceroyl phosphate (R01512, EC 2.7.2.3). Catalysed by phosphoglycerate kinase: OMP39_11710.
8) 3-Phospho-D-glycerate <=> 2-Phospho-D-glycerate. 2-Phospho-D-glycerate <=> 3-Phospho-D-glycerate (R01518, EC 5.4.2.11). Catalysed by 2,3-bisphosphoglycerate-dependent phosphoglycerate mutase: gpmA (OMP39_02970); 2,3-bisphosphoglycerate-dependent phosphoglycerate mutase: OMP39_12975.
9) 2-Phospho-D-glycerate <=> Phosphoenolpyruvate. 2-Phospho-D-glycerate <=> Phosphoenolpyruvate + H2O (R00658, EC 4.2.1.11). Catalysed by enolase 1/2/3: eno (OMP39_06045).
10) Phosphoenolpyruvate <=> Pyruvate. ATP + Pyruvate <=> ADP + Phosphoenolpyruvate (R00200, EC 2.7.1.40). Catalysed by pyruvate kinase: pyk (OMP39_11715).

Lysine biosynthesis, succinyl-DAP pathway, aspartate => lysine (module M00016, complete in this genome):
1) L-Aspartate <=> 4-Phospho-L-aspartate. ATP + L-Aspartate <=> ADP + 4-Phospho-L-aspartate (R00480, EC 2.7.2.4). Catalysed by aspartate kinase: OMP39_06780.
2) 4-Phospho-L-aspartate <=> L-Aspartate 4-semialdehyde. L-Aspartate 4-semialdehyde + Orthophosphate + NADP+ <=> 4-Phospho-L-aspartate + NADPH + H+ (R02291, EC 1.2.1.11). Catalysed by aspartate-semialdehyde dehydrogenase: asd (OMP39_05500).
3) L-Aspartate 4-semialdehyde <=> (2S,4S)-4-Hydroxy-2,3,4,5-tetrahydrodipicolinate. L-Aspartate 4-semialdehyde + Pyruvate <=> (2S,4S)-4-Hydroxy-2,3,4,5-tetrahydrodipicolinate + H2O (R10147, EC 4.3.3.7). Catalysed by 4-hydroxy-tetrahydrodipicolinate synthase: dapA (OMP39_10060).
4) (2S,4S)-4-Hydroxy-2,3,4,5-tetrahydrodipicolinate <=> 2,3,4,5-Tetrahydrodipicolinate. 2,3,4,5-Tetrahydrodipicolinate + NAD+ + H2O <=> (2S,4S)-4-Hydroxy-2,3,4,5-tetrahydrodipicolinate + NADH + H+ (R04198, EC 1.17.1.8). Catalysed by 4-hydroxy-tetrahydrodipicolinate reductase: dapB (OMP39_01210). Alternatively: 2,3,4,5-Tetrahydrodipicolinate + NADP+ + H2O <=> (2S,4S)-4-Hydroxy-2,3,4,5-tetrahydrodipicolinate + NADPH + H+ (R04199, EC 1.17.1.8). Catalysed by 4-hydroxy-tetrahydrodipicolinate reductase: dapB.
5) 2,3,4,5-Tetrahydrodipicolinate <=> N-Succinyl-2-L-amino-6-oxoheptanedioate. Succinyl-CoA + 2,3,4,5-Tetrahydrodipicolinate + H2O <=> CoA + N-Succinyl-2-L-amino-6-oxoheptanedioate (R04365, EC 2.3.1.117). Catalysed by 2,3,4,5-tetrahydropyridine-2,6-dicarboxylate N-succinyltransferase: dapD (OMP39_08055).
6) N-Succinyl-2-L-amino-6-oxoheptanedioate <=> N-Succinyl-LL-2,6-diaminoheptanedioate. N-Succinyl-LL-2,6-diaminoheptanedioate + 2-Oxoglutarate <=> N-Succinyl-2-L-amino-6-oxoheptanedioate + L-Glutamate (R04475, EC 2.6.1.17). Catalysed by acetylornithine/N-succinyldiaminopimelate aminotransferase: OMP39_10920; N-succinyldiaminopimelate aminotransferase: dapC (OMP39_08050).
7) N-Succinyl-LL-2,6-diaminoheptanedioate <=> LL-2,6-Diaminoheptanedioate. N-Succinyl-LL-2,6-diaminoheptanedioate + H2O <=> Succinate + LL-2,6-Diaminoheptanedioate (R02734, EC 3.5.1.18). Catalysed by succinyl-diaminopimelate desuccinylase: dapE (OMP39_08065).
8) LL-2,6-Diaminoheptanedioate <=> meso-2,6-Diaminoheptanedioate (R02735, EC 5.1.1.7). Catalysed by diaminopimelate epimerase: dapF (OMP39_11635).
9) meso-2,6-Diaminoheptanedioate <=> L-Lysine. meso-2,6-Diaminoheptanedioate <=> L-Lysine + CO2 (R00451, EC 4.1.1.20). Catalysed by diaminopimelate decarboxylase: lysA (OMP39_11615).

Riboflavin biosynthesis, plants and bacteria, GTP => riboflavin/FMN/FAD (module M00125, complete in this genome):
1) GTP <=> 2,5-Diamino-6-(5-phospho-D-ribosylamino)pyrimidin-4(3H)-one. GTP + 4 H2O <=> Formate + 2,5-Diamino-6-(5-phospho-D-ribosylamino)pyrimidin-4(3H)-one + 2 Orthophosphate (R00425, EC 3.5.4.25). Catalysed by 3,4-dihydroxy 2-butanone 4-phosphate synthase / GTP cyclohydrolase II: ribBA (OMP39_10420).
2) 2,5-Diamino-6-(5-phospho-D-ribosylamino)pyrimidin-4(3H)-one <=> 5-Amino-6-(5'-phosphoribosylamino)uracil. 2,5-Diamino-6-(5-phospho-D-ribosylamino)pyrimidin-4(3H)-one + H2O <=> 5-Amino-6-(5'-phosphoribosylamino)uracil + Ammonia (R03459, EC 3.5.4.26). Catalysed by diaminohydroxyphosphoribosylaminopyrimidine deaminase / 5-amino-6-(5-phosphoribosylamino)uracil reductase: ribD (OMP39_10410).
3) 5-Amino-6-(5'-phosphoribosylamino)uracil <=> 5-Amino-6-(5'-phospho-D-ribitylamino)uracil. 5-Amino-6-(5'-phospho-D-ribitylamino)uracil + NADP+ <=> 5-Amino-6-(5'-phosphoribosylamino)uracil + NADPH + H+ (R03458, EC 1.1.1.193). Catalysed by diaminohydroxyphosphoribosylaminopyrimidine deaminase / 5-amino-6-(5-phosphoribosylamino)uracil reductase: ribD.
4) 5-Amino-6-(5'-phospho-D-ribitylamino)uracil <=> 5-Amino-6-(1-D-ribitylamino)uracil. 5-Amino-6-(5'-phospho-D-ribitylamino)uracil + H2O <=> 5-Amino-6-(1-D-ribitylamino)uracil + Orthophosphate (R07280, EC 3.1.3.104). Catalysed by FMN hydrolase / 5-amino-6-(5-phospho-D-ribitylamino)uracil phosphatase: OMP39_09335.
5) New starting compound: D-Ribulose 5-phosphate <=> L-3,4-Dihydroxybutan-2-one 4-phosphate. D-Ribulose 5-phosphate <=> L-3,4-Dihydroxybutan-2-one 4-phosphate + Formate (R07281, EC 4.1.99.12). Catalysed by 3,4-dihydroxy 2-butanone 4-phosphate synthase / GTP cyclohydrolase II: ribBA.
6) 5-Amino-6-(1-D-ribitylamino)uracil + L-3,4-Dihydroxybutan-2-one 4-phosphate <=> 6,7-Dimethyl-8-(D-ribityl)lumazine. 5-Amino-6-(1-D-ribitylamino)uracil + L-3,4-Dihydroxybutan-2-one 4-phosphate <=> 6,7-Dimethyl-8-(D-ribityl)lumazine + 2 H2O + Orthophosphate (R04457, EC 2.5.1.78). Catalysed by 6,7-dimethyl-8-ribityllumazine synthase: ribH (OMP39_10425).
7) 6,7-Dimethyl-8-(D-ribityl)lumazine <=> Riboflavin. 2 6,7-Dimethyl-8-(D-ribityl)lumazine <=> Riboflavin + 5-Amino-6-(1-D-ribitylamino)uracil (R00066, EC 2.5.1.9). Catalysed by riboflavin synthase: OMP39_10415.
8) Riboflavin <=> FMN. ATP + Riboflavin <=> ADP + FMN (R00549, EC 2.7.1.26). Catalysed by riboflavin kinase / FMN adenylyltransferase: OMP39_10995.
9) FMN <=> FAD. ATP + FMN <=> Diphosphate + FAD (R00161, EC 2.7.7.2). Catalysed by riboflavin kinase / FMN adenylyltransferase: OMP39_10995.

Histidine biosynthesis, PRPP => histidine (module M00026, complete in this genome):
1) 5-Phospho-alpha-D-ribose 1-diphosphate <=> 1-(5-Phospho-D-ribosyl)-ATP. 1-(5-Phospho-D-ribosyl)-ATP + Diphosphate <=> ATP + 5-Phospho-alpha-D-ribose 1-diphosphate (R01071, EC 2.4.2.17). Catalysed by ATP phosphoribosyltransferase: hisG (OMP39_02090); ATP phosphoribosyltransferase regulatory subunit: OMP39_08610.
2) 1-(5-Phospho-D-ribosyl)-ATP <=> Phosphoribosyl-AMP. 1-(5-Phospho-D-ribosyl)-ATP + H2O <=> Phosphoribosyl-AMP + Diphosphate (R04035, EC 3.6.1.31). Catalysed by phosphoribosyl-ATP pyrophosphohydrolase: OMP39_02130.
3) Phosphoribosyl-AMP <=> 5-(5-Phospho-D-ribosylaminoformimino)-1-(5-phosphoribosyl)-imidazole-4-carboxamide. Phosphoribosyl-AMP + H2O <=> 5-(5-Phospho-D-ribosylaminoformimino)-1-(5-phosphoribosyl)-imidazole-4-carboxamide (R04037, EC 3.5.4.19). Catalysed by phosphoribosyl-AMP cyclohydrolase: hisI (OMP39_02125).
4) 5-(5-Phospho-D-ribosylaminoformimino)-1-(5-phosphoribosyl)-imidazole-4-carboxamide <=> N-(5'-Phospho-D-1'-ribulosylformimino)-5-amino-1-(5''-phospho-D-ribosyl)-4-imidazolecarboxamide (R04640, EC 5.3.1.16). Catalysed by phosphoribosylformimino-5-aminoimidazole carboxamide ribotide isomerase: hisA (OMP39_02115).
5) N-(5'-Phospho-D-1'-ribulosylformimino)-5-amino-1-(5''-phospho-D-ribosyl)-4-imidazolecarboxamide <=> D-erythro-1-(Imidazol-4-yl)glycerol 3-phosphate. N-(5'-Phospho-D-1'-ribulosylformimino)-5-amino-1-(5''-phospho-D-ribosyl)-4-imidazolecarboxamide + L-Glutamine <=> D-erythro-1-(Imidazol-4-yl)glycerol 3-phosphate + 1-(5'-Phosphoribosyl)-5-amino-4-imidazolecarboxamide + L-Glutamate (R04558, EC 4.3.2.10). Catalysed by imidazole glycerol-phosphate synthase subunit HisF: hisF (OMP39_02120); imidazole glycerol-phosphate synthase subunit HisH: hisH (OMP39_02110).
6) D-erythro-1-(Imidazol-4-yl)glycerol 3-phosphate <=> 3-(Imidazol-4-yl)-2-oxopropyl phosphate. D-erythro-1-(Imidazol-4-yl)glycerol 3-phosphate <=> 3-(Imidazol-4-yl)-2-oxopropyl phosphate + H2O (R03457, EC 4.2.1.19). Catalysed by imidazoleglycerol-phosphate dehydratase: hisB (OMP39_02105).
7) 3-(Imidazol-4-yl)-2-oxopropyl phosphate <=> L-Histidinol phosphate. L-Histidinol phosphate + 2-Oxoglutarate <=> 3-(Imidazol-4-yl)-2-oxopropyl phosphate + L-Glutamate (R03243, EC 2.6.1.9). Catalysed by histidinol-phosphate aminotransferase: hisC (OMP39_02100).
8) L-Histidinol phosphate <=> L-Histidinol. Reaction R03013. No gene is listed for this step.
9) L-Histidinol <=> L-Histidinal. L-Histidinol + NAD+ <=> L-Histidinal + NADH + H+ (R03012, EC 1.1.1.23). Catalysed by histidinol dehydrogenase: hisD (OMP39_02095).
10) L-Histidinal <=> L-Histidine. L-Histidinal + H2O + NAD+ <=> L-Histidine + NADH + H+ (R01163, EC 1.1.1.23). Catalysed by histidinol dehydrogenase: hisD.

Gluconeogenesis, oxaloacetate => fructose-6P (module M00003, complete in this genome):
1) Oxaloacetate <=> Phosphoenolpyruvate. GTP + Oxaloacetate <=> GDP + Phosphoenolpyruvate + CO2 (R00431, EC 4.1.1.32). Catalysed by phosphoenolpyruvate carboxykinase (GTP): OMP39_14830. Alternatively: ITP + Oxaloacetate <=> IDP + Phosphoenolpyruvate + CO2 (R00726, EC 4.1.1.32). Catalysed by phosphoenolpyruvate carboxykinase (GTP): OMP39_14830.
2) Phosphoenolpyruvate <=> 2-Phospho-D-glycerate. Reaction R00658 (eno), as in step 9 of module M00001.
3) 2-Phospho-D-glycerate <=> 3-Phospho-D-glycerate. Reaction R01518 (gpmA, OMP39_12975), as in step 8 of module M00001.
4) 3-Phospho-D-glycerate <=> 3-Phospho-D-glyceroyl phosphate. Reaction R01512 (OMP39_11710), as in step 7 of module M00001.
5) 3-Phospho-D-glyceroyl phosphate <=> D-Glyceraldehyde 3-phosphate. Reaction R01061 (gap), as in step 6 of module M00001.
6) D-Glyceraldehyde 3-phosphate <=> Glycerone phosphate. Reaction R01015 (tpiA), as in step 5 of module M00001.
7) Glycerone phosphate + D-Glyceraldehyde 3-phosphate <=> D-Fructose 1,6-bisphosphate. Reaction R01068 (fba), as in step 4 of module M00001.
8) D-Fructose 1,6-bisphosphate <=> D-Fructose 6-phosphate. D-Fructose 1,6-bisphosphate + H2O <=> D-Fructose 6-phosphate + Orthophosphate (R00762, EC 3.1.3.11). Catalysed by fructose-1,6-bisphosphatase I: OMP39_04185.

Deoxyribonucleotide biosynthesis, ADP/GDP/CDP/UDP => dATP/dGTP/dCTP/dUTP (module M00053, complete in this genome):
1) ADP <=> dADP. dADP + Thioredoxin disulfide + H2O <=> Thioredoxin + ADP (R02017, EC 1.17.4.1). Catalysed by ribonucleoside-diphosphate reductase alpha chain: OMP39_02860, OMP39_12265; ribonucleoside-diphosphate reductase beta chain: OMP39_12260.
2) dADP <=> dATP. ATP + dADP <=> ADP + dATP (R01137, EC 2.7.4.6). Catalysed by nucleoside-diphosphate kinase: ndk (OMP39_08680).
3) New starting compound: GDP <=> dGDP. dGDP + Thioredoxin disulfide + H2O <=> GDP + Thioredoxin (R02019, EC 1.17.4.1). Catalysed by ribonucleoside-diphosphate reductase alpha chain: OMP39_02860, OMP39_12265; ribonucleoside-diphosphate reductase beta chain: OMP39_12260.
4) dGDP <=> dGTP. ATP + dGDP <=> ADP + dGTP (R01857, EC 2.7.4.6). Catalysed by nucleoside-diphosphate kinase: ndk.
5) New starting compound: CDP <=> dCDP. dCDP + Thioredoxin disulfide + H2O <=> Thioredoxin + CDP (R02024, EC 1.17.4.1). Catalysed by ribonucleoside-diphosphate reductase alpha chain: OMP39_02860, OMP39_12265; ribonucleoside-diphosphate reductase beta chain: OMP39_12260.
6) dCDP <=> dCTP. ATP + dCDP <=> ADP + dCTP (R02326, EC 2.7.4.6). Catalysed by nucleoside-diphosphate kinase: ndk.
7) New starting compound: UDP <=> dUDP. dUDP + Thioredoxin disulfide + H2O <=> Thioredoxin + UDP (R02018, EC 1.17.4.1). Catalysed by ribonucleoside-diphosphate reductase alpha chain: OMP39_02860, OMP39_12265; ribonucleoside-diphosphate reductase beta chain: OMP39_12260.
8) dUDP <=> dUTP. ATP + dUDP <=> ADP + dUTP (R02331, EC 2.7.4.6). Catalysed by nucleoside-diphosphate kinase: ndk.

Methylcitrate cycle (module M00982, complete in this genome):
1) Oxaloacetate + Propanoyl-CoA <=> 2-Methylcitrate. 2-Methylcitrate + CoA <=> Propanoyl-CoA + Oxaloacetate + H2O (R00931, EC 2.3.3.5). Catalysed by 2-methylcitrate synthase: prpC.
2) 2-Methylcitrate <=> 2-Methyl-trans-aconitate. 2-Methylcitrate <=> 2-Methyl-trans-aconitate + H2O (R11263, EC 4.2.1.117). Catalysed by 2-methylcitrate dehydratase (2-methyl-trans-aconitate forming): acnD (OMP39_05415).
3) 2-Methyl-trans-aconitate <=> (Z)-But-2-ene-1,2,3-tricarboxylate (R11264, EC 5.3.3.-). Catalysed by 2-methylaconitate isomerase: prpF (OMP39_05410).
4) (Z)-But-2-ene-1,2,3-tricarboxylate <=> (2S,3R)-3-Hydroxybutane-1,2,3-tricarboxylate. (2S,3R)-3-Hydroxybutane-1,2,3-tricarboxylate <=> (Z)-But-2-ene-1,2,3-tricarboxylate + H2O (R04425, EC 4.2.1.99). Catalysed by aconitate hydratase 2 / 2-methylisocitrate dehydratase: acnB; aconitate hydratase A / 2-methylisocitrate dehydratase: acnA.
5) (2S,3R)-3-Hydroxybutane-1,2,3-tricarboxylate <=> Succinate. (2S,3R)-3-Hydroxybutane-1,2,3-tricarboxylate <=> Pyruvate + Succinate (R00409, EC 4.1.3.30). Catalysed by isocitrate/methylisocitrate lyase: aceA (OMP39_07130); methylisocitrate lyase: prpB (OMP39_05425).
6) Succinate <=> Fumarate. Reaction R02164 (sdhA, OMP39_05460, sdhC, sdhD), as in step 8 of module M00009.
7) Fumarate <=> (S)-Malate. Reaction R01082 (OMP39_09970, fumC), as in step 9 of module M00009.
8) (S)-Malate <=> Oxaloacetate. Reaction R00342 (OMP39_05435), as in step 10 of module M00009.

Shikimate pathway, phosphoenolpyruvate + erythrose-4P => chorismate (module M00022, complete in this genome):
1) Phosphoenolpyruvate + D-Erythrose 4-phosphate <=> 2-Dehydro-3-deoxy-D-arabino-heptonate 7-phosphate. Phosphoenolpyruvate + D-Erythrose 4-phosphate + H2O <=> 2-Dehydro-3-deoxy-D-arabino-heptonate 7-phosphate + Orthophosphate (R01826, EC 2.5.1.54). Catalysed by 3-deoxy-7-phosphoheptulonate synthase: OMP39_15150.
2) 2-Dehydro-3-deoxy-D-arabino-heptonate 7-phosphate <=> 3-Dehydroquinate. 2-Dehydro-3-deoxy-D-arabino-heptonate 7-phosphate <=> 3-Dehydroquinate + Orthophosphate (R03083, EC 4.2.3.4). Catalysed by 3-dehydroquinate synthase: aroB (OMP39_11560).
3) 3-Dehydroquinate <=> 3-Dehydroshikimate. 3-Dehydroquinate <=> 3-Dehydroshikimate + H2O (R03084, EC 4.2.1.10). Catalysed by 3-dehydroquinate dehydratase II: aroQ (OMP39_12220).
4) 3-Dehydroshikimate <=> Shikimate. Shikimate + NADP+ <=> 3-Dehydroshikimate + NADPH + H+ (R02413, EC 1.1.1.25). Catalysed by shikimate dehydrogenase: aroE (OMP39_12200).
5) Shikimate <=> Shikimate 3-phosphate. ATP + Shikimate <=> ADP + Shikimate 3-phosphate (R02412, EC 2.7.1.71). Catalysed by shikimate kinase: OMP39_11565.
6) Shikimate 3-phosphate <=> 5-O-(1-Carboxyvinyl)-3-phosphoshikimate. Phosphoenolpyruvate + Shikimate 3-phosphate <=> Orthophosphate + 5-O-(1-Carboxyvinyl)-3-phosphoshikimate (R03460, EC 2.5.1.19). Catalysed by 3-phosphoshikimate 1-carboxyvinyltransferase: OMP39_10725.
7) 5-O-(1-Carboxyvinyl)-3-phosphoshikimate <=> Chorismate. 5-O-(1-Carboxyvinyl)-3-phosphoshikimate <=> Chorismate + Orthophosphate (R01714, EC 4.2.3.5). Catalysed by chorismate synthase: aroC (OMP39_09725).

UDP-MurNAc biosynthesis, Fru-6P => UDP-MurNAc (module M00995, complete in this genome):
1) D-Fructose 6-phosphate <=> D-Glucosamine 6-phosphate. L-Glutamine + D-Fructose 6-phosphate <=> L-Glutamate + D-Glucosamine 6-phosphate (R00768, EC 2.6.1.16). Catalysed by glutamine---fructose-6-phosphate transaminase (isomerizing): glmS (OMP39_01735).
2) D-Glucosamine 6-phosphate <=> alpha-D-Glucosamine 1-phosphate. alpha-D-Glucosamine 1-phosphate <=> D-Glucosamine 6-phosphate (R02060, EC 5.4.2.10). Catalysed by phosphoglucosamine mutase: glmM (OMP39_08955).
3) alpha-D-Glucosamine 1-phosphate <=> N-Acetyl-alpha-D-glucosamine 1-phosphate. Acetyl-CoA + alpha-D-Glucosamine 1-phosphate <=> CoA + N-Acetyl-alpha-D-glucosamine 1-phosphate (R05332, EC 2.3.1.157). Catalysed by bifunctional UDP-N-acetylglucosamine pyrophosphorylase / glucosamine-1-phosphate N-acetyltransferase: glmU (OMP39_01720).
4) N-Acetyl-alpha-D-glucosamine 1-phosphate <=> UDP-N-acetyl-alpha-D-glucosamine. UTP + N-Acetyl-alpha-D-glucosamine 1-phosphate <=> Diphosphate + UDP-N-acetyl-alpha-D-glucosamine (R00416, EC 2.7.7.23). Catalysed by bifunctional UDP-N-acetylglucosamine pyrophosphorylase / glucosamine-1-phosphate N-acetyltransferase: glmU.
5) UDP-N-acetyl-alpha-D-glucosamine <=> UDP-N-acetyl-3-(1-carboxyvinyl)-D-glucosamine. Phosphoenolpyruvate + UDP-N-acetyl-alpha-D-glucosamine <=> UDP-N-acetyl-3-(1-carboxyvinyl)-D-glucosamine + Orthophosphate (R00660, EC 2.5.1.7). Catalysed by UDP-N-acetylglucosamine 1-carboxyvinyltransferase: murA (OMP39_02085).
6) UDP-N-acetyl-3-(1-carboxyvinyl)-D-glucosamine <=> UDP-N-acetylmuramate. UDP-N-acetylmuramate + NAD+ <=> UDP-N-acetyl-3-(1-carboxyvinyl)-D-glucosamine + NADH + H+ (R03191, EC 1.3.1.98). Catalysed by UDP-N-acetylmuramate dehydrogenase: murB (OMP39_10965). Alternatively: UDP-N-acetylmuramate + NADP+ <=> UDP-N-acetyl-3-(1-carboxyvinyl)-D-glucosamine + NADPH + H+ (R03192, EC 1.3.1.98). Catalysed by UDP-N-acetylmuramate dehydrogenase: murB.

Tryptophan biosynthesis, chorismate => tryptophan (module M00023, complete in this genome):
1) Chorismate <=> Anthranilate. Chorismate + Ammonia <=> Anthranilate + Pyruvate + H2O (R00985, EC 4.1.3.27). Catalysed by anthranilate synthase component I: trpE (OMP39_13710); anthranilate synthase component II: OMP39_13705. Alternatively: Chorismate + L-Glutamine <=> Anthranilate + Pyruvate + L-Glutamate (R00986, EC 4.1.3.27). Catalysed by anthranilate synthase component I: trpE; anthranilate synthase component II: OMP39_13705.
2) Anthranilate <=> N-(5-Phospho-D-ribosyl)anthranilate. N-(5-Phospho-D-ribosyl)anthranilate + Diphosphate <=> Anthranilate + 5-Phospho-alpha-D-ribose 1-diphosphate (R01073, EC 2.4.2.18). Catalysed by anthranilate phosphoribosyltransferase: trpD (OMP39_13700).
3) N-(5-Phospho-D-ribosyl)anthranilate <=> 1-(2-Carboxyphenylamino)-1-deoxy-D-ribulose 5-phosphate (R03509, EC 5.3.1.24). Catalysed by phosphoribosylanthranilate isomerase: OMP39_05515.
4) 1-(2-Carboxyphenylamino)-1-deoxy-D-ribulose 5-phosphate <=> Indoleglycerol phosphate. 1-(2-Carboxyphenylamino)-1-deoxy-D-ribulose 5-phosphate <=> Indoleglycerol phosphate + CO2 + H2O (R03508, EC 4.1.1.48). Catalysed by indole-3-glycerol phosphate synthase: trpC (OMP39_13695).
5) Indoleglycerol phosphate <=> L-Tryptophan. L-Serine + Indoleglycerol phosphate <=> L-Tryptophan + D-Glyceraldehyde 3-phosphate + H2O (R02722, EC 4.2.1.20). Catalysed by tryptophan synthase alpha chain: trpA (OMP39_05525); tryptophan synthase beta chain: trpB (OMP39_05520).

Glyoxylate cycle (module M00012, complete in this genome):
1) Acetyl-CoA + Oxaloacetate <=> Citrate. Reaction R00351 (OMP39_05470, prpC), as in step 1 of module M00009.
2) Citrate <=> cis-Aconitate. Reaction R01325 (acnA, acnB), as in step 2 of module M00009.
3) cis-Aconitate <=> Isocitrate. Reaction R01900 (acnA, acnB), as in step 2 of module M00009.
4) Isocitrate <=> Glyoxylate. Isocitrate <=> Succinate + Glyoxylate (R00479, EC 4.1.3.1). Catalysed by isocitrate/methylisocitrate lyase: aceA.
5) Acetyl-CoA + Glyoxylate <=> (S)-Malate. (S)-Malate + CoA <=> Acetyl-CoA + H2O + Glyoxylate (R00472, EC 2.3.3.9). Catalysed by malate synthase: OMP39_00840.
6) (S)-Malate <=> Oxaloacetate. Reaction R00342 (OMP39_05435), as in step 10 of module M00009.

Threonine biosynthesis, aspartate => homoserine => threonine (module M00018, complete in this genome):
1) L-Aspartate <=> 4-Phospho-L-aspartate. Reaction R00480 (OMP39_06780), as in step 1 of module M00016.
2) 4-Phospho-L-aspartate <=> L-Aspartate 4-semialdehyde. Reaction R02291 (asd), as in step 2 of module M00016.
3) L-Aspartate 4-semialdehyde <=> L-Homoserine. L-Homoserine + NAD+ <=> L-Aspartate 4-semialdehyde + NADH + H+ (R01773, EC 1.1.1.3). Catalysed by homoserine dehydrogenase: OMP39_08420. Alternatively: L-Homoserine + NADP+ <=> L-Aspartate 4-semialdehyde + NADPH + H+ (R01775, EC 1.1.1.3). Catalysed by homoserine dehydrogenase: OMP39_08420.
4) L-Homoserine <=> O-Phospho-L-homoserine. ATP + L-Homoserine <=> ADP + O-Phospho-L-homoserine (R01771, EC 2.7.1.39). Catalysed by homoserine kinase type II: OMP39_04780.
5) O-Phospho-L-homoserine <=> L-Threonine. O-Phospho-L-homoserine + H2O <=> L-Threonine + Orthophosphate (R01466, EC 4.2.3.1). Catalysed by threonine synthase: thrC (OMP39_08415).

Pyrimidine deoxyribonucleotide biosynthesis, UDP => dTTP (module M00938, complete in this genome):
1) UDP <=> dUDP. Reaction R02018 (OMP39_02860, OMP39_12265, OMP39_12260), as in step 7 of module M00053.
2) dUDP <=> dUTP. Reaction R02331 (ndk), as in step 8 of module M00053.
3) dUTP <=> dUMP. dUTP + H2O <=> dUMP + Diphosphate (R02100, EC 3.6.1.23). Catalysed by dUTP diphosphatase: dut (OMP39_10090).
4) dUMP <=> dTMP. dUMP + 5,10-Methylenetetrahydrofolate <=> Dihydrofolate + dTMP (R02101, EC 2.1.1.45). Catalysed by thymidylate synthase: OMP39_05855.
5) dTMP <=> dTDP. ATP + dTMP <=> ADP + dTDP (R02094, EC 2.7.4.9). Catalysed by dTMP kinase: tmk (OMP39_07830).
6) dTDP <=> dTTP. ATP + dTDP <=> ADP + dTTP (R02093, EC 2.7.4.6). Catalysed by nucleoside-diphosphate kinase: ndk.

Adenine ribonucleotide degradation, AMP => Urate (module M00958, complete in this genome):
1) AMP <=> IMP. Reaction R00181. No gene is listed for this step.
2) IMP <=> Inosine. IMP + H2O <=> Inosine + Orthophosphate (R01126, EC 3.1.3.5). Catalysed by 5'-nucleotidase: OMP39_13155; 5'/3'-nucleotidase: surE (OMP39_06705).
3) From the substrate of step 1: AMP <=> Adenosine. AMP + H2O <=> Adenosine + Orthophosphate (R00183, EC 3.1.3.5). Catalysed by 5'-nucleotidase: OMP39_13155; 5'/3'-nucleotidase: surE.
4) Adenosine <=> Inosine. Adenosine + H2O <=> Inosine + Ammonia (R01560, EC 3.5.4.4). Catalysed by purine-nucleoside/S-methyl-5'-thioadenosine phosphorylase / adenosine deaminase: pgeF (OMP39_07215).
5) Inosine <=> Hypoxanthine. Inosine + Orthophosphate <=> Hypoxanthine + alpha-D-Ribose 1-phosphate (R01863, EC 2.4.2.1). Catalysed by purine-nucleoside/S-methyl-5'-thioadenosine phosphorylase / adenosine deaminase: pgeF; purine/pyrimidine-nucleoside phosphorylase: OMP39_10960.
6) Hypoxanthine <=> Xanthine. Hypoxanthine + NAD+ + H2O <=> Xanthine + NADH + H+ (R01768, EC 1.17.1.4). Catalysed by xanthine dehydrogenase small subunit: xdhA (OMP39_11155); xanthine dehydrogenase large subunit: xdhB (OMP39_11160).
7) Xanthine <=> Urate. Xanthine + NAD+ + H2O <=> Urate + NADH + H+ (R02103, EC 1.17.1.4). Catalysed by xanthine dehydrogenase small subunit: xdhA; xanthine dehydrogenase large subunit: xdhB.

Ornithine biosynthesis, glutamate => ornithine (module M00028, complete in this genome):
1) L-Glutamate <=> N-Acetyl-L-glutamate. Acetyl-CoA + L-Glutamate <=> CoA + N-Acetyl-L-glutamate (R00259, EC 2.3.1.1). Catalysed by glutamate N-acetyltransferase / amino-acid N-acetyltransferase: argJ (OMP39_02225); amino-acid N-acetyltransferase: argA (OMP39_06830).
2) N-Acetyl-L-glutamate <=> N-Acetyl-L-glutamate 5-phosphate. ATP + N-Acetyl-L-glutamate <=> ADP + N-Acetyl-L-glutamate 5-phosphate (R02649, EC 2.7.2.8). Catalysed by acetylglutamate kinase: argB (OMP39_02285).
3) N-Acetyl-L-glutamate 5-phosphate <=> N-Acetyl-L-glutamate 5-semialdehyde. N-Acetyl-L-glutamate 5-semialdehyde + Orthophosphate + NADP+ <=> N-Acetyl-L-glutamate 5-phosphate + NADPH + H+ (R03443, EC 1.2.1.38). Catalysed by N-acetyl-gamma-glutamyl-phosphate reductase: argC (OMP39_13245).
4) N-Acetyl-L-glutamate 5-semialdehyde <=> N-Acetylornithine. N-Acetylornithine + 2-Oxoglutarate <=> N-Acetyl-L-glutamate 5-semialdehyde + L-Glutamate (R02283, EC 2.6.1.11). Catalysed by acetylornithine/N-succinyldiaminopimelate aminotransferase: OMP39_10920.
5) N-Acetylornithine <=> L-Ornithine. N-Acetylornithine + L-Glutamate <=> L-Ornithine + N-Acetyl-L-glutamate (R02282, EC 2.3.1.35). Catalysed by glutamate N-acetyltransferase / amino-acid N-acetyltransferase: argJ.

Guanine ribonucleotide biosynthesis, IMP => GDP,GTP (module M00050, complete in this genome):
1) IMP <=> Xanthosine 5'-phosphate. IMP + NAD+ + H2O <=> Xanthosine 5'-phosphate + NADH + H+ (R01130, EC 1.1.1.205). Catalysed by IMP dehydrogenase: guaB (OMP39_08165).
2) Xanthosine 5'-phosphate <=> GMP. ATP + Xanthosine 5'-phosphate + Ammonia <=> AMP + Diphosphate + GMP (R01230, EC 6.3.5.2). Catalysed by GMP synthase (glutamine-hydrolysing): guaA (OMP39_08160). Alternatively: ATP + Xanthosine 5'-phosphate + L-Glutamine + H2O <=> AMP + Diphosphate + GMP + L-Glutamate (R01231, EC 6.3.5.2). Catalysed by GMP synthase (glutamine-hydrolysing): guaA.
3) GMP <=> GDP. ATP + GMP <=> ADP + GDP (R00332, EC 2.7.4.8). Catalysed by guanylate kinase: gmk (OMP39_03725).
4) GDP <=> GTP. ATP + GDP <=> ADP + GTP (R00330, EC 2.7.4.6). Catalysed by nucleoside-diphosphate kinase: ndk.

Pyrimidine ribonucleotide biosynthesis, UMP => UDP/UTP,CDP/CTP (module M00052, complete in this genome):
1) UMP <=> UDP. ATP + UMP <=> ADP + UDP (R00158, EC 2.7.4.22). Catalysed by uridylate kinase: pyrH (OMP39_08565).
2) UDP <=> UTP. ATP + UDP <=> ADP + UTP (R00156, EC 2.7.4.6). Catalysed by nucleoside-diphosphate kinase: ndk.
3) UTP <=> CTP. ATP + UTP + Ammonia <=> ADP + Orthophosphate + CTP (R00571, EC 6.3.4.2). Catalysed by CTP synthase: OMP39_06060. Alternatively: ATP + UTP + L-Glutamine + H2O <=> ADP + Orthophosphate + CTP + L-Glutamate (R00573, EC 6.3.4.2). Catalysed by CTP synthase: OMP39_06060.
4) CTP <=> CDP. ATP + CDP <=> ADP + CTP (R00570, EC 2.7.4.6). Catalysed by nucleoside-diphosphate kinase: ndk.

NAD biosynthesis, aspartate => quinolinate => NAD (module M00115, complete in this genome):
1) L-Aspartate <=> Iminoaspartate. L-Aspartate + Oxygen <=> Iminoaspartate + Hydrogen peroxide (R00481, EC 1.4.3.16). Catalysed by L-aspartate oxidase: nadB (OMP39_08375).
2) Iminoaspartate <=> Quinolinate. Quinolinate + 2 H2O + Orthophosphate <=> Iminoaspartate + Glycerone phosphate (R04292, EC 2.5.1.72). Catalysed by quinolinate synthase: nadA (OMP39_08340).
3) Quinolinate <=> Nicotinate D-ribonucleotide. Nicotinate D-ribonucleotide + Diphosphate + CO2 <=> Quinolinate + 5-Phospho-alpha-D-ribose 1-diphosphate (R03348, EC 2.4.2.19). Catalysed by nicotinate-nucleotide pyrophosphorylase (carboxylating): nadC (OMP39_08345).
4) Nicotinate D-ribonucleotide <=> Deamino-NAD+. ATP + Nicotinate D-ribonucleotide <=> Diphosphate + Deamino-NAD+ (R03005, EC 2.7.7.18). Catalysed by nicotinate-nucleotide adenylyltransferase: nadD (OMP39_05260).
5) Deamino-NAD+ <=> NAD+. ATP + Deamino-NAD+ + L-Glutamine + H2O <=> AMP + Diphosphate + NAD+ + L-Glutamate (R00257, EC 6.3.5.1). Catalysed by NAD+ synthase (glutamine-hydrolysing): OMP39_09590.

Pantothenate biosynthesis, valine/L-aspartate => pantothenate (module M00119, complete in this genome):
1) L-Valine <=> 3-Methyl-2-oxobutanoic acid. Reaction R01214 (OMP39_14300), as in step 5 of module M00019.
2) 3-Methyl-2-oxobutanoic acid <=> 2-Dehydropantoate. 5,10-Methylenetetrahydrofolate + 3-Methyl-2-oxobutanoic acid + H2O <=> Tetrahydrofolate + 2-Dehydropantoate (R01226, EC 2.1.2.11). Catalysed by 3-methyl-2-oxobutanoate hydroxymethyltransferase: panB (OMP39_11200).
3) 2-Dehydropantoate <=> (R)-Pantoate. (R)-Pantoate + NADP+ <=> 2-Dehydropantoate + NADPH + H+ (R02472, EC 1.1.1.169). Catalysed by 2-dehydropantoate 2-reductase: OMP39_12440.
4) New starting compound: L-Aspartate <=> beta-Alanine. L-Aspartate <=> beta-Alanine + CO2 (R00489, EC 4.1.1.11). Catalysed by aspartate 1-decarboxylase: OMP39_00740.
5) (R)-Pantoate + beta-Alanine <=> Pantothenate. ATP + (R)-Pantoate + beta-Alanine <=> AMP + Diphosphate + Pantothenate (R02473, EC 6.3.2.1). Catalysed by pantoate--beta-alanine ligase: panC (OMP39_11205).

Pentose phosphate pathway, non-oxidative phase, fructose-6P => ribose-5P (module M00007, complete in this genome):
1) D-Fructose 6-phosphate + D-Glyceraldehyde 3-phosphate <=> D-Erythrose 4-phosphate + D-Xylulose 5-phosphate (R01067, EC 2.2.1.1). Catalysed by transketolase: tkt (OMP39_01405).
2) D-Erythrose 4-phosphate + D-Fructose 6-phosphate <=> Sedoheptulose 7-phosphate + D-Glyceraldehyde 3-phosphate. Sedoheptulose 7-phosphate + D-Glyceraldehyde 3-phosphate <=> D-Erythrose 4-phosphate + D-Fructose 6-phosphate (R08575, EC 2.2.1.2). Catalysed by transaldolase: tal (OMP39_11495).
3) Sedoheptulose 7-phosphate + D-Glyceraldehyde 3-phosphate <=> D-Ribose 5-phosphate + D-Xylulose 5-phosphate (R01641, EC 2.2.1.1). Catalysed by transketolase: tkt.
4) D-Xylulose 5-phosphate <=> D-Ribulose 5-phosphate. D-Ribulose 5-phosphate <=> D-Xylulose 5-phosphate (R01529, EC 5.1.3.1). Catalysed by ribulose-phosphate 3-epimerase: rpe (OMP39_13725).
